Ubiquinone and other terpenoid-quinone biosynthesis in Enterococcus faecalis B2535
Subsystem of AGORA2 Enterococcus faecalis B2535, a genome-scale metabolic model of Enterococcus faecalis B2535, version 2.01. It holds 24 reactions and 11 genes.

1. Chorismate pyruvate lyase (CHRPL), EC 4.1.3.40
   chorismate => 4-hydroxybenzoate + Pyruvate  (cytosol)

2. Hydroxybenzoate octaprenyltransferase (HBZOPT), EC 2.5.1.39
   4-hydroxybenzoate + all-trans-Octaprenyl diphosphate => 3-Octaprenyl-4-hydroxybenzoate + Diphosphate  (cytosol)

3. Octaprenyl-hydroxybenzoate decarboxylase (OPHBDC), EC 4.1.1.-
   3-Octaprenyl-4-hydroxybenzoate + H+ => 2-Octaprenylphenol + CO2  (cytosol)

4. 2-Octaprenylphenol hydroxylase (anaerobic) (OPHHX3)
   2-Octaprenylphenol + 2 ATP + 3 H2O + NAD+ => 2-Octaprenyl-6-hydroxyphenol + 2 ADP + 3 H+ + NADH + 2 phosphate  (cytosol)

5. 2-octaprenyl-6-hydroxyphenol methylase (OHPHM), EC 2.1.1.222, 2.1.1.64
   2-Octaprenyl-6-hydroxyphenol + S-Adenosyl-L-methionine => 2-Octaprenyl-6-methoxyphenol + S-Adenosyl-L-homocysteine + H+  (cytosol)

6. 2-octaprenyl-6-methoxyphenol hydroxylase (anaerobic) (OMPHHX3), EC 1.14.13.-
   2-Octaprenyl-6-methoxyphenol + 2 ATP + 3 H2O + NAD+ => 2-Octaprenyl-6-methoxy-1,4-benzoquinol + 2 ADP + 3 H+ + NADH + 2 phosphate  (cytosol)

7. 2-Octaprenyl-6-methoxy-benzoquinol methylase (OMBZLM), EC 2.1.1.201
   2-Octaprenyl-6-methoxy-1,4-benzoquinol + S-Adenosyl-L-methionine => 2-Octaprenyl-3-methyl-6-methoxy- 1,4-benzoquinol + S-Adenosyl-L-homocysteine + H+  (cytosol)

8. 2-Octaprenyl-3-methyl-6-methoxy-1,4-benzoquinol hydroxylase (anaerobic) (OMMBLHX3), EC 1.14.13.-
   2-Octaprenyl-3-methyl-6-methoxy- 1,4-benzoquinol + 2 ATP + 3 H2O + NAD+ => 2-Octaprenyl-3-methyl-5-hydroxy-6-methoxy-1,4-benzoquinol + 2 ADP + 3 H+ + NADH + 2 phosphate  (cytosol)

9. 3-Dimethylubiquinonol 3-methyltransferase (DMQMT), EC 2.1.1.64
   2-Octaprenyl-3-methyl-5-hydroxy-6-methoxy-1,4-benzoquinol + S-Adenosyl-L-methionine => S-Adenosyl-L-homocysteine + H+ + Ubiquinol-8  (cytosol)

10. S-adenosylmethione,2-demthylmenaquinone methyltransferase (menaquinone 7) (AMMQT72)
   S-Adenosyl-L-homocysteine + Menaquinol 7 + NADP+ => 2-Demethylmenaquinone 7 + S-Adenosyl-L-methionine + NADPH  (cytosol)

11. 1,4-dihydroxy-2-naphthoate polyprenyltransferase (DHNAOT7), EC 2.5.1.74
   2-Demethylmenaquinone 7 + CO2 + NADH + Diphosphate => 1,4-Dihydroxy-2-naphthoate + all-trans-Heptaprenyl diphosphate + NAD+  (cytosol)

12. 1,4-dihydroxy-2-naphthoate octaprenyltransferase (DHNAOT)
   1,4-Dihydroxy-2-naphthoate + all-trans-Octaprenyl diphosphate => 2-Demethylmenaquinone 8 + CO2 + H+ + Diphosphate  (cytosol)
   Genes: 1157358.3.1962.peg or 1157358.3.3085.peg

13. S-adenosylmethione:2-demthylmenaquinone methyltransferase (menaquinone 8) (AMMQT8r)
   2-Demethylmenaquinone 8 + S-Adenosyl-L-methionine <=> S-Adenosyl-L-homocysteine + H+ + Menaquinone 8  (cytosol)

14. 1,4-dihydroxy-2-naphthoate octaprenyltransferase (DHNAOT4), EC 2.5.1.74
   1,4-Dihydroxy-2-naphthoate + H+ + all-trans-Octaprenyl diphosphate => 2-Demethylmenaquinol 8 + CO2 + Diphosphate  (cytosol)

15. S-adenosylmethione:2-demthylmenaquinole methyltransferase (menaquinone 8) (AMMQLT8), EC 2.1.1.163
   2-Demethylmenaquinol 8 + S-Adenosyl-L-methionine => S-Adenosyl-L-homocysteine + H+ + Menaquinol 8  (cytosol)

16. 2 succinyl 6 hydroxy 2 4 cyclohexadiene 1 carboxylate synthase (2S6HCC), EC 4.2.99.20, 2.2.1.9
   2-Oxoglutarate + H+ + Isochorismate <=> 2-Succinyl-6-hydroxy-2,4-cyclohexadiene-1-carboxylate + CO2 + Pyruvate  (cytosol)

17. O-succinylbenzoate-CoA synthase (SUCBZS), EC 4.2.1.-
   2-Succinyl-6-hydroxy-2,4-cyclohexadiene-1-carboxylate => H2O + o-Succinylbenzoate  (cytosol)
   Genes: 1157358.3.432.peg or 1157358.3.824.peg

18. o-succinylbenzoate-CoA ligase (SUCBZL), EC 6.2.1.26
   ATP + CoA + o-Succinylbenzoate => AMP + Diphosphate + O-Succinylbenzoyl-CoA  (cytosol)
   Genes: 1157358.3.428.peg

19. 1,4-dihydroxy-2-naphthoyl-CoA synthase (DHNAS)
   H+ + O-Succinylbenzoyl-CoA => 1,4-Dihydroxy-2-naphthoyl-CoA + H2O  (cytosol)
   Genes: S9Y_RS06985

20. 1,4-dihydroxy-2-naphthoyl-CoA hydrolase (NCOAH)
   1,4-Dihydroxy-2-naphthoyl-CoA + H2O => CoA + 1,4-Dihydroxy-2-naphthoate + H+  (cytosol)
   Genes: 1157358.3.426.peg

21. naphthoate synthase (NPHS), EC 4.1.3.36
   O-Succinylbenzoyl-CoA => CoA + 1,4-Dihydroxy-2-naphthoate  (cytosol)
   Genes: 1157358.3.427.peg

22. isochorismate synthase (ICHORS), EC 5.4.99.6
   chorismate <=> Isochorismate  (cytosol)
   Genes: 1157358.3.429.peg

23. 2-succinyl-5-enolpyruvyl-6-hydroxy-3-cyclohexene-1-carboxylic-acid synthase (SEPHCHS), EC 2.2.1.9
   2-Oxoglutarate + H+ + Isochorismate => 2-Succinyl-5-enolpyruvyl-6-hydroxy-3-cyclohexene-1-carboxylate + CO2  (cytosol)
   Genes: 1157358.3.430.peg

24. 2-succinyl-6-hydroxy-2,4-cyclohexadiene-1-carboxylate synthase (SHCHCS3), EC 4.2.99.20
   2-Succinyl-5-enolpyruvyl-6-hydroxy-3-cyclohexene-1-carboxylate => 2-Succinyl-6-hydroxy-2,4-cyclohexadiene-1-carboxylate + Pyruvate  (cytosol)
   Genes: 1157358.3.431.peg

Genes: 1157358.3.1962.peg, 1157358.3.3085.peg, S9Y_RS06985, 1157358.3.429.peg, 1157358.3.426.peg, 1157358.3.427.peg, 1157358.3.430.peg, 1157358.3.431.peg, 1157358.3.428.peg, 1157358.3.432.peg, 1157358.3.824.peg